One subsystem of EMBL GEMs Ruminococcus gnavus AGR2154, a genome-scale metabolic model of Ruminococcus gnavus AGR2154: 3 reactions and 3 genes.
The model file names no subsystems; reactions are grouped by the subsystem or pathway that their identifiers have in BiGG, VMH, KEGG or MetaCyc, so a group may be only a fragment of its pathway.

reaction | equation | compartment | EC | gene rule | PMID
Adenylate kinase (Inorganic triphosphate) | AMP + Inorganic triphosphate <-> ADP + Diphosphate | cytosol | 2.7.4.3 | WP_022037026.1 | -
CTP synthase  NH3 | ATP + Ammonium + UTP -> ADP + CTP + 2 H+ + Phosphate | cytosol | 6.3.4.2 | WP_004844357.1 | -
5-Methylcytosine aminohydrolase | H+ + H2O + 5-Methylcytosine <-> Ammonium + Thymine | cytosol | 3.5.4.1 | WP_024853453.1 | -

Subsystem: Nucleotide Metabolism